Riboflavin metabolism in Gardnerella vaginalis
Subsystem of 2702.99 (emmamglass/Gardnerella_Pangenome), a genome-scale metabolic model of Gardnerella vaginalis. It holds 5 reactions and 4 genes.
The model file names no subsystems; reactions are grouped by the subsystem or pathway that their identifiers have in BiGG, VMH, KEGG or MetaCyc, so a group may be only a fragment of its pathway.
Gene identifiers with a prefix, such as ccb:Clocel_2409, appear to be sequence matches in KEGG and can belong to other species.

1. 5-amino-6-(5-phosphoribitylamino)uracil phosphatase, EC 3.1.3.-, 3.1.3.104
   5-Amino-6--5-phosphoribitylaminouracil + H2O => 4--1-D-Ribitylamino-5-aminouracil + Phosphate  (cytosol)
   Genes: ccb:Clocel_2409

2. FAD nucleotidohydrolase, EC 3.6.1.18, 3.6.1.9
   FAD + H2O => FMN + AMP + 2 H+  (cytosol)

3. ATP:riboflavin 5'-phosphotransferase, EC 2.7.1.26
   Riboflavin + ATP <=> FMN + ADP  (cytosol)
   Genes: sbr:SY1_23010 or gvg:HMPREF0421_20346 or pra:PALO_10240

4. ATP:FMN adenylyltransferase, EC 2.7.7.2
   ATP + FMN => FAD + PPi  (cytosol)
   Genes: sbr:SY1_23010 or gvg:HMPREF0421_20346

5. Fmn Hydrolase, EC 3.1.3.-, 3.1.3.102, 3.1.3.2
   H2O + FMN => Phosphate + H+ + Riboflavin  (cytosol)
   Genes: pra:PALO_10240